guanosine ribonucleotides de novo biosynthesis in an organism or community that the file does not name
Subsystem of bin1 (pavan-kumar-s/community_modelling), a genome-scale metabolic model of an organism or community that the file does not name. It holds 19 reactions and 4 genes.

reaction | equation | compartment | EC | gene rule | PMID
rxn00107_c0: ATP:2'-deoxy-5-hydroxymethylcytidine-5'-diphosphate phosphotransferase | ATP + 2'-Deoxy-5-hydroxymethylcytidine-5'-diphosphate <-> ADP + 2'-Deoxy-5-hydroxymethylcytidine-5'-triphosphate | cytosol | 2.7.4.6 | NODE_17_90455_90033 | -
rxn00117_c0: ATP:UDP phosphotransferase | ATP + UDP <-> ADP + UTP | cytosol | 2.7.4.6 | NODE_17_90455_90033 | -
rxn00237_c0: ATP:GDP phosphotransferase | ATP + GDP <-> ADP + GTP | cytosol | 2.7.4.6 | NODE_17_90455_90033 | -
rxn00238_c0: ATP:nucleoside-diphosphate phosphotransferase | ATP + NDP <-> ADP + NTP | cytosol | 2.7.4.6 | NODE_17_90455_90033 | -
rxn00409_c0: ATP:CDP phosphotransferase | ATP + CDP <-> ADP + CTP | cytosol | 2.7.4.6 | NODE_17_90455_90033 | -
rxn00515_c0: ATP:IDP phosphotransferase | ATP + IDP <-> ADP + ITP | cytosol | 2.7.4.6 | NODE_17_90455_90033 | -
rxn00834_c0: IMP:NAD+ oxidoreductase | H2O + NAD + IMP <-> H+ + NADH + XMP | cytosol | 1.1.1.205, 1.2.1.14 | NODE_17_77974_76529 | -
rxn00916_c0: Xanthosine-5'-phosphate:ammonia ligase (AMP-forming) | NH3 + ATP + XMP -> PPi + 3 H+ + AMP + GMP | cytosol | 6.3.5.2, 6.3.4.1 | NODE_17_76444_74870 | -
rxn00239_c0: ATP:GMP phosphotransferase | H+ + ATP + GMP <-> ADP + GDP | cytosol | 2.7.4.8 | NODE_11_121745_122365 | -
rxn00917_c0: Xanthosine-5'-phosphate:L-glutamine amido-ligase (AMP-forming) | H2O + ATP + L-Glutamine + XMP -> PPi + 3 H+ + AMP + L-Glutamate + GMP | cytosol | 6.3.5.2, 6.3.4.1 | NODE_17_76444_74870 | -
rxn00839_c0: ATP:dADP phosphotransferase | ATP + dADP <-> ADP + dATP | cytosol | 2.7.4.6 | NODE_17_90455_90033 | -
rxn01509_c0: ATP:(d)GMP phosphotransferase | H+ + ATP + dGMP <-> ADP + dGDP | cytosol | 2.7.4.13, 2.7.4.12 | NODE_11_121745_122365 | -
rxn01353_c0: ATP:dGDP phosphotransferase | ATP + dGDP <-> ADP + dGTP | cytosol | 2.7.4.6 | NODE_17_90455_90033 | -
rxn01512_c0: ATP:dTDP phosphotransferase | ATP + dTDP <-> ADP + TTP | cytosol | 2.7.4.6 | NODE_17_90455_90033 | -
rxn01673_c0: ATP:dCDP phosphotransferase | ATP + dCDP <-> ADP + dCTP | cytosol | 2.7.4.6 | NODE_17_90455_90033 | -
rxn01678_c0: ATP:dUDP phosphotransferase | ATP + dUDP <-> ADP + dUTP | cytosol | 2.7.4.6 | NODE_17_90455_90033 | -
rxn02517_c0: ATP:dIDP phosphotransferase | ATP + dIDP <-> ADP + dITP | cytosol | 2.7.4.6 | NODE_17_90455_90033 | -
rxn11768_c0: 6-thioinosine 5'-monophosphate:NAD+ oxidoreductase | H2O + NAD + 6-Thioinosine 5'-monophosphate <-> H+ + NADH + 6-Thioxanthine 5'-monophosphate | cytosol | 1.1.1.205, 1.2.1.14 | NODE_17_77974_76529 | -
rxn11772_c0: 6-thioxanthine 5'-monophosphate:L-glutamine amido-ligase (AMP-forming) | H2O + ATP + L-Glutamine + 6-Thioxanthine 5'-monophosphate -> PPi + 3 H+ + AMP + L-Glutamate + 6-Thioguanosine monophosphate | cytosol | 6.3.5.2, 6.3.4.1 | NODE_17_76444_74870 | -